One subsystem of KBase model GCF_000175575.2, a genome-scale metabolic model of Acidithiobacillus caldus ATCC 51756: 7 reactions and 4 genes.
The model file names no subsystems; reactions are grouped by the subsystem or pathway that their identifiers have in BiGG, VMH, KEGG or MetaCyc, so a group may be only a fragment of its pathway.

reaction | equation | compartment | EC | gene rule | PMID
5-methyltetrahydrofolate:NADP+ oxidoreductase | NADP + 5-Methyltetrahydrofolate <=> NADPH + H+ + 5-10-Methylenetetrahydrofolate | cytosol | 1.5.1.20 | ACAty_RS01840 | -
5,10-methylenetetrahydrofolate:NADP+ oxidoreductase | NADP + 5-10-Methylenetetrahydrofolate <=> NADPH + 5-10-Methenyltetrahydrofolate | cytosol | 1.5.1.5 | ACAty_RS09875 | -
5,10-Methenyltetrahydrofolate 5-hydrolase(decyclizing) | H2O + 5-10-Methenyltetrahydrofolate <=> H+ + 10-Formyltetrahydrofolate | cytosol | 3.5.4.9 | ACAty_RS09875 | -
5-methyltetrahydrofolate:NAD+ oxidoreductase | NAD + 5-Methyltetrahydrofolate <=> NADH + H+ + 5-10-Methylenetetrahydrofolate | cytosol | 1.5.1.20 | ACAty_RS01840 | -
5-Formyltetrahydrofolate cyclo-ligase (ADP-forming) | ATP + 5-Formyltetrahydrofolate => ADP + Phosphate + 5-10-Methenyltetrahydrofolate | cytosol | 6.3.3.2 | ACAty_RS03635 | -
5,6,7,8-Tetrahydrofolate:NADP+ oxidoreductase | NADP + Tetrahydrofolate <=> NADPH + H+ + Dihydrofolate | cytosol | 1.5.1.3 | ACAty_RS13065 | -
Dihydrofolate:NADP+ oxidoreductase | NADP + Dihydrofolate <=> NADPH + H+ + Folate | cytosol | 1.5.1.3 | ACAty_RS13065 | -

Genes: ACAty_RS01840, ACAty_RS09875, ACAty_RS03635, ACAty_RS13065

Subsystem: One carbon pool by folate